Organism: Mus musculus
Category: Metabolic
Propagated by homology from PW042773

Description
A triglyceride (TG, triacylglycerol, TAG, or triacylglyceride) is an ester derived from glycerol and three fatty acids. Triglycerides are the main constituents of body fat in humans and other animals, as well as vegetable fat. They are also present in the blood to enable the bidirectional transference of adipose fat and blood glucose from the liver, and are a major component of human skin oils. (Wikipedia) De novo biosynthesis of triglycerides is also known as the phosphatidic acid pathway, and it is mainly associated with the liver and adipose tissue. All membrane-localized enzymes are coloured dark green in the image. First, dihydroxyacetone phosphate (or glycerone phosphate) from glycolysis is used by the cytosolic enzyme glycerol-3-phosphate dehydrogenase [NAD(+)] to synthesize sn-glycerol 3-phosphate. Second, the mitochondrial outer membrane enzyme glycerol-3-phosphate acyltransferase esterifies an acyl-group to the sn-1 position of sn-glycerol 3-phosphate to form 1-acyl-sn-glycerol 3-phosphate (lysophosphatidic acid or LPA). The next three steps are localized to the endoplasmic reticulum membrane. The enzyme 1-acyl-sn-glycerol-3-phosphate acyltransferase converts LPA into phosphatidic acid (1,2-diacyl-sn-glycerol 3-phosphate) by esterifying an acyl-group to the sn-2 position of the glycerol backbone. Next, magnesium-dependent phosphatidate phosphatase catalyzes the conversion of phosphatidic acid into diacylglycerol. Last, the enzyme diacylglycerol O-acyltransferase synthesizes triacylglycerol from diacylglycerol and a fatty acyl-CoA.

Reactions among these elements
1. Dihydroxyacetone phosphate + NADH => Glycerol 3-phosphate + NAD; catalyst: Glycerol-3-phosphate dehydrogenase [NAD(+)], cytoplasmic (Gpd1)
2. Isodocosanoyl-CoA + Glycerol 3-phosphate => Coenzyme A + LysoPA(i-22:0/0:0); catalyst: Glycerol-3-phosphate acyltransferase (Gpam)
3. LysoPA(i-22:0/0:0) + Heneicosanoyl-CoA => Coenzyme A + PA(i-22:0/21:0); catalyst: 1-Acyl-sn-glycerol-3-phosphate acyltransferase
4. PA(i-22:0/21:0) + Water => DG(i-22:0/21:0/0:0) + Phosphate; catalyst: Phosphatidate phosphatase
5. DG(i-22:0/21:0/0:0) + Decanoyl-CoA => TG(i-22:0/21:0/10:0) + Coenzyme A; catalyst: Diacylglycerol O-acyltransferase

Proteins
Glycerol-3-phosphate dehydrogenase [NAD(+)], cytoplasmic (Gpd1, P13707)

Metabolites
Coenzyme A; Decanoyl-CoA; DG(i-22:0/21:0/0:0); Dihydroxyacetone phosphate; Glycerol 3-phosphate; Heneicosanoyl-CoA; Hydrogen Ion; Isodocosanoyl-CoA; LysoPA(i-22:0/0:0); NAD; NADH; PA(i-22:0/21:0); Phosphate; TG(i-22:0/21:0/10:0); Water

Pathway: De Novo Triacylglycerol Biosynthesis TG(i-22:0/21:0/10:0) (PW150601)